One subsystem of AGORA2 Salmonella enterica subsp enterica serovar Agona str 27 O 98, a genome-scale metabolic model of Salmonella enterica subsp enterica serovar Agona str 27 O 98, version 2.01: 6 reactions and 15 genes.

1. Oxaloacetate Decarboxylase, EC 1.1.1.38, 1.1.1.40, 4.1.1.-, 4.1.1.3
   proton + Oxaloacetate -> Carbon dioxide + Pyruvate  (cytosol)
   Genes: (SA27_RS12770 or SA27_RS24740 or SA27_RS07775) or SA27_RS11590

2. Propanoate:CoA ligase (AMP-forming) irreversible
   ATP + proton + Propionate -> Propinol adenylate + Diphosphate  (cytosol)
   Genes: WP_000083877.1 or SA27_RS22570

3. Propinol Adenylate:Coa Ligase (AMP-Forming) Ec:6.2.1.17 Ec:6.2.1.1
   Propinol adenylate + Coenzyme A <-> AMP + proton + Propanoyl-CoA  (cytosol)
   Genes: WP_000083877.1 or SA27_RS22570

4. ATP:(R)-Glycerate 3-Phosphotransferase Ec:2.7.1.31
   ATP + D-glycerate -> 3-Phospho-D-glycerate + ADP + proton  (cytosol)
   Genes: (SA27_RS11920 or WP_000706331.1 or SA27_RS17980 or SA27_RS13235 or WP_000706487.1 or WP_000706369.1) or (SA27_RS08830 or SA27_RS25140)

5. Isocitrate:NADP+ Oxidoreductase (Decarboxylating) Ec:1.1.1.42
   Isocitrate + Nicotinamide adenine dinucleotide phosphate <-> oxalatosuccinate(3-) + proton + Nicotinamide adenine dinucleotide phosphate - reduced  (cytosol)
   Genes: SA27_RS15750

6. Oxalosuccinate:NADP+ Oxidoreductase (Decarboxylating) Ec:1.1.1.42
   oxalatosuccinate(3-) + proton -> 2-Oxoglutarate + Carbon dioxide  (cytosol)
   Genes: SA27_RS15750

Genes: SA27_RS12770, SA27_RS24740, SA27_RS07775, SA27_RS11590, SA27_RS15750, WP_000083877.1, SA27_RS22570, SA27_RS11920, WP_000706331.1, SA27_RS17980, SA27_RS13235, WP_000706487.1, WP_000706369.1, SA27_RS08830, SA27_RS25140

Subsystem: Unassigned